One subsystem of KBase model GCF_000512355.1, a genome-scale metabolic model of Legionella oakridgensis ATCC 33761 = DSM 21215: 7 reactions and 3 genes.
The model file names no subsystems; reactions are grouped by the subsystem or pathway that their identifiers have in BiGG, VMH, KEGG or MetaCyc, so a group may be only a fragment of its pathway.

1. Undecaprenyl-diphosphate phosphohydrolase, EC 3.6.1.27
   H2O + Bactoprenyl diphosphate → Phosphate + 2 H+ + Undecaprenylphosphate  (cytosol)

2. UDPMurAc(oyl-L-Ala-D-gamma-Glu-L-Lys-D-Ala-D-Ala):undecaprenyl-phosphate phospho-N-acetylmuramoyl-pentapeptide-transferase, EC 2.7.8.13
   Undecaprenylphosphate + UDPMurAc(oyl-L-Ala-D-gamma-Glu-L-Lys-D-Ala-D-Ala) ⇌ UMP + MurAc(oyl-L-Ala-D-gamma-Glu-L-Lys-D-Ala-D-Ala)-diphospho- undecaprenol  (cytosol)
   Genes: LOA_RS02540

3. UDP-N-acetylmuramoyl-L-alanyl-gamma-D-glutamyl-meso-2,6-diaminopimeloyl-D-alanyl-D-alanine:undecaprenyl-phosphate phospho-N-acetylmuramoyl-pentapeptide-transferase, EC 2.7.8.13
   Undecaprenylphosphate + UDP-N-acetylmuramoyl-L-alanyl-D-glutamyl-6-carboxy-L-lysyl-D-alanyl- D-alanine ⇌ UMP + Undecaprenyl-diphospho-N-acetylmuramoyl-L-alanyl-D-glutamyl-meso-2-6-diaminopimeloyl-D-alanyl-D-alanine  (cytosol)
   Genes: LOA_RS02540

4. UDP-N-acetyl-D-glucosamine:undecaprenyl-diphospho-N-acetylmuramoyl-L-alanyl-gamma-D-glutamyl-meso-2,6-diaminopimeloyl-D-alanyl-D-alanine 4-beta-N-acetylglucosaminlytransferase, EC 2.4.1.227
   UDP-N-acetylglucosamine + Undecaprenyl-diphospho-N-acetylmuramoyl-L-alanyl-D-glutamyl-meso-2-6-diaminopimeloyl-D-alanyl-D-alanine ⇌ UDP + Undecaprenyl-diphospho-N-acetylmuramoyl--N-acetylglucosamine-L-ala-D-glu-meso-2-6-diaminopimeloyl-D-ala-D-ala  (cytosol)
   Genes: LOA_RS05405

5. Undecaprenyl-diphospho-N-acetylmuramoyl-(N-acetylglucosamine)-, EC 6.3.1.2
   ATP + NH3 + Undecaprenyl-diphospho-N-acetylmuramoyl--N-acetylglucosamine-L-ala-D-glu-meso-2-6-diaminopimeloyl-D-ala-D-ala → ADP + Phosphate + H+ + Undecaprenyl-diphospho-N-acetylmuramoyl-(N-acetylglucosamine)-L-alanyl-D-glutaminyl-meso-2,6-diaminopimeloyl-D-alanyl-D-alanine  (cytosol)
   Genes: LOA_RS07220

6. UDP-N-acetyl-D-glucosamine:N-acetyl-alpha-D-muramyl(oyl-L-Ala-gamma-D-Glu-L-Lys-D-Ala-D-Ala)-diphosphoundecaprenol 4-beta-N-acetylglucosaminlytransferase, EC 2.4.1.227
   UDP-N-acetylglucosamine + MurAc(oyl-L-Ala-D-gamma-Glu-L-Lys-D-Ala-D-Ala)-diphospho- undecaprenol ⇌ UDP + Undecaprenyl-diphospho-N-acetylmuramoyl-(N-acetylglucosamine)-L-alanyl-gamma-D-glutamyl-L-lysyl-D-alanyl-D-alanine  (cytosol)
   Genes: LOA_RS05405

7. Undecaprenyl-diphospho-N-acetylmuramoyl-(N-acetylglucosamine)-L-alanyl-gamma-D-glutamyl-L-lysyl-D-alanyl-D-alanine:ammonia ligase (ADP-forming), EC 6.3.5.-
   ATP + NH3 + Undecaprenyl-diphospho-N-acetylmuramoyl-(N-acetylglucosamine)-L-alanyl-gamma-D-glutamyl-L-lysyl-D-alanyl-D-alanine → ADP + Phosphate + H+ + Undecaprenyl-diphospho-N-acetylmuramoyl-(N-acetylglucosamine)-L-alanyl-D-isoglutaminyl-L-lysyl-D-alanyl-D-alanine  (cytosol)
   Genes: LOA_RS07220

Subsystem: Peptidoglycan biosynthesis